Reactions with no subsystem in an organism or community that the file does not name
Subsystem of lane121s003979_bin.1.s (franciscozorrilla/soil_auxo), a genome-scale metabolic model of an organism or community that the file does not name. It holds 4 reactions and 2 genes.

1. Flavodoxin reductase (NADPH), EC 1.19.1.1
   Flavodoxin (oxidized) - obsolete + H+ + NADPH → Flavodoxin (reduced) - obsolete + NADP+  (cytosol)

2. MTAM_1
   5-Formyltetrahydrofolate + H+ ⇌ H2O + 5,10-Methenyltetrahydrofolate  (cytosol)

3. NADH oxidase, EC 1.6.3.1, 1.6.3.3
   H+ + NADH + O2 → Hydrogen peroxide + NAD+  (cytosol)
   Genes: NODE_4_length_297329_cov_126_931085_221 and NODE_6_length_279461_cov_97_474279_111

4. Biomass reaction
   0.000223 10-Formyltetrahydrofolate + 0.513689 L-Alanine + 0.000223 S-Adenosyl-L-methionine + 0.295792 L-Arginine + 0.241055 L-Asparagine + 0.241055 L-Aspartate + 54.1248 ATP + 0.005205 Calcium + 0.005205 Chloride + 0.000576 CoA + 0.0001 Co2+ + 0.133508 CTP + 0.000709 Copper + 0.09158 L-Cysteine + 0.026166 DATP + 0.027017 DCTP + 0.027017 DGTP + 0.026166 DTTP + 0.000223 FAD + 0.006715 Fe2+ + 0.007808 Iron (Fe3+) + 0.26316 L-Glutamine + 0.26316 L-Glutamate + 0.612638 Glycine + 0.215096 GTP + 48.6015 H2O + 0.094738 L-Histidine + 0.290529 L-Isoleucine + 0.195193 Potassium + 0.450531 L-Leucine + 0.343161 L-Lysine + 0.153686 L-Methionine + 0.008675 Magnesium + 0.000223 5,10-Methylenetetrahydrofolate + 0.000691 Manganese + 0.0001 Menaquinol 8 + 0.001831 NAD+ + 0.000447 NADP+ + 0.185265 L-Phenylalanine + 0.221055 L-Proline + 0.000223 Pyridoxal 5'-phosphate + 0.000223 Riboflavin C17H20N4O6 + 0.215792 L-Serine + 0.004338 Sulfate + 0.000223 5,6,7,8-Tetrahydrofolate + 0.000223 Thiamine diphosphate + 0.253687 L-Threonine + 0.056843 L-Tryptophan + 0.137896 L-Tyrosine + 0.1 Undecaprenyl-diphospho-N-acetylmuramoyl-(N-acetylglucosamine)-L-ala-D-glu-meso-2,6-diaminopimeloyl-D-ala-D-ala + 0.144104 UTP + 0.423162 L-Valine + 0.000341 Zinc → 53.95 ADP + 53.95 H+ + 53.9457 Phosphate + 0.773903 Diphosphate  (cytosol)